Selenocompound metabolism - Staphylococcus pseudintermedius ED99
KEGG pathway sdt00450
Organism: Staphylococcus pseudintermedius ED99 (Prokaryotes > Bacteria > Bacilli > Staphylococcus)
Genes are placed on KEGG's reference pathway by orthology. The organism may not use every step.
Class: Metabolism > Metabolism of other amino acids

[Reactions]
- L-Selenocysteine => L-Alanine + Hydrogen selenide. L-Selenocysteine + Reduced acceptor <=> Hydrogen selenide + L-Alanine + Acceptor (R03599, EC 4.4.1.16). Catalysed by cysteine desulfurase / selenocysteine lyase: sufS (SPSE_1921).
- L-Selenocysteine => L-Selenocystathionine. O-Phosphorylhomoserine + L-Selenocysteine <=> L-Selenocystathionine + Orthophosphate (R04944, EC 2.5.1.48). Catalysed by cystathionine gamma-synthase: metB1 (SPSE_2481).
- L-Selenocystathionine => Selenohomocysteine. L-Selenocystathionine + H2O <=> Selenohomocysteine + Ammonia + Pyruvate (R04941, EC 4.4.1.13). Catalysed by cysteine-S-conjugate beta-lyase: metC (SPSE_2482).
- Selenohomocysteine => L-Selenomethionine. Selenohomocysteine + 5-Methyltetrahydropteroyltri-L-glutamate <=> L-Selenomethionine + Tetrahydropteroyltri-L-glutamate (R09365, EC 2.1.1.13, 2.1.1.14). Catalysed by 5-methyltetrahydropteroyltriglutamate--homocysteine methyltransferase: metE (SPSE_2484); methionine synthase / methylenetetrahydrofolate reductase (NADH): SPSE_2483.
- L-Selenomethionine => Selenomethionyl-tRNA(Met). ATP + L-Selenomethionine + tRNA(Met) <=> AMP + Diphosphate + Selenomethionyl-tRNA(Met) (R04773, EC 6.1.1.10). Catalysed by methionyl-tRNA synthetase: metG (SPSE_2321).
- L-Selenocysteine => L-Selenocystathionine. O-Succinyl-L-homoserine + L-Selenocysteine <=> L-Selenocystathionine + Succinate (R04946, EC 2.5.1.48). Catalysed by cystathionine gamma-synthase: metB1.
- Selenite => Hydrogen selenide. Hydrogen selenide + 3 NADP+ + 3 H2O <=> Selenite + 3 NADPH + 5 H+ (R03596, EC 1.8.1.9). Catalysed by thioredoxin reductase (NADPH): trxB (SPSE_1973).
- Methylselenic acid => Methaneselenol. 2 NADPH + 2 H+ + Methylselenic acid <=> 2 NADP+ + 2 H2O + Methaneselenol (R09372, EC 1.8.1.9). Catalysed by thioredoxin reductase (NADPH): trxB.
